iEZ481_Glucose-MOPS (JuBiotech/Supplement_to_Heinzel_et_al._MaxEnt_2024): genome-scale metabolic model of an organism or community that the file does not name
File iEZ481_Glucose-MOPS.xml in the GitHub repository JuBiotech/Supplement_to_Heinzel_et_al._MaxEnt_2024.

The model has 558 reactions, 413 metabolites and 487 genes. Metabolites by compartment: cytoplasm 345, extracellular 68.

Subsystems (reactions, genes):
- Transport Extracellular: 79, 78
- Exchange: 78, 12
- Cofactor and Prosthetic Group Biosynthesis: 54, 54
- Nucleotide Salvage Pathway: 48, 48
- Alternate Carbon Metabolism: 26, 24
- Reactions with no subsystem: 26, 15
- Purine and Pyrimidine Biosynthesis: 22, 22
- Membrane Lipid Metabolism: 20, 20
- Arginine and Proline Metabolism: 19, 19
- Tyrosine Tryptophan and Phenylalanine Metabolism: 17, 18
- Valine Leucine and Isoleucine Metabolism: 15, 15
- GlycolysisGluconeogenesis: 14, 14
- Oxidative Phosphorylation: 13, 30
- Threonine and Lysine Metabolism: 13, 13
- Citric Acid Cycle: 10, 9
- Histidine Metabolism: 10, 10
- Alanine and Aspartate Metabolism: 10, 10
- Exchange and demand reactions: 10, 0
- Cysteine Metabolism: 9, 9
- Methionine Metabolism: 9, 9
- Anaplerotic reactions: 8, 8
- Pentose Phosphate Pathway: 8, 8
- Cell Envelope Biosynthesis: 8, 8
- Protocatechuic Acid Pathway: 8, 12
- Folate Metabolism: 7, 7
- Glycine and Serine Metabolism: 5, 5
- Pyruvate Metabolism: 3, 3
- Glutamate metabolism: 3, 3
- Unassigned: 2, 3
- Glyoxylate Metabolism: 1, 1
- Organic acid: 1, 1
- Leakage: 1, 0
- slipe: 1, 0

Biomass reaction biomass_a: 35.6 atp + PROTEIN + 0.01 DNA + 0.05 RNA + 0.028 PHOSPHOLIPID + 0.095 PEPTIDOGLYCAN + 0.095 ARABINOGALACTAN + 0.102 MYCOLICACID => 35.6 adp + 35.6 pi